Ubiquinone and other terpenoid-quinone biosynthesis - Hydrogenophaga sp. ANAO-22
KEGG pathway hyda00130
Organism: Hydrogenophaga sp. ANAO-22 (Prokaryotes > Bacteria > Betaproteobacteria > Hydrogenophaga)
Projected from a reference pathway through KEGG orthologs, so not all of it need apply to this organism.
Class: Metabolism > Metabolism of cofactors and vitamins

Ubiquinone biosynthesis, prokaryotes, chorismate (+ polyprenyl-PP) => ubiquinol (module M00117, partly present):
1. Chorismate <=> 4-Hydroxybenzoate. 4-Hydroxybenzoate + Pyruvate <=> Chorismate (R01302, EC 4.1.3.40). Catalysed by chorismate lyase / 3-hydroxybenzoate synthase: ABSY19_11800.
2. 4-Hydroxybenzoate + all-trans-Polyprenyl diphosphate => 4-Hydroxy-3-polyprenylbenzoate. all-trans-Polyprenyl diphosphate + 4-Hydroxybenzoate <=> 4-Hydroxy-3-polyprenylbenzoate + Diphosphate (R05000, EC 2.5.1.39). Catalysed by 4-hydroxybenzoate polyprenyltransferase: ubiA (ABSY19_16900).
3. 4-Hydroxy-3-polyprenylbenzoate => 2-Polyprenylphenol. Reaction R04985. No gene is listed for this step.
4. 2-Polyprenylphenol => 2-Polyprenyl-6-hydroxyphenol. Reaction R08768. No gene is listed for this step.
5. 2-Polyprenyl-6-hydroxyphenol => 2-Polyprenyl-6-methoxyphenol. 2-Polyprenyl-6-hydroxyphenol + S-Adenosyl-L-methionine <=> 2-Polyprenyl-6-methoxyphenol + S-Adenosyl-L-homocysteine (R08769, EC 2.1.1.222). Catalysed by 2-polyprenyl-6-hydroxyphenyl methylase / 3-demethylubiquinone-9 3-methyltransferase: ubiG (ABSY19_03490).
6. 2-Polyprenyl-6-methoxyphenol => 2-Methoxy-6-all-trans-polyprenyl-1,4-benzoquinol. Reaction R12658. No gene is listed for this step.
7. 2-Methoxy-6-all-trans-polyprenyl-1,4-benzoquinol => 5-Methoxy-2-methyl-3-(all-trans-polyprenyl)benzene-1,4-diol. S-Adenosyl-L-methionine + 2-Methoxy-6-all-trans-polyprenyl-1,4-benzoquinol <=> S-Adenosyl-L-homocysteine + 5-Methoxy-2-methyl-3-(all-trans-polyprenyl)benzene-1,4-diol (R09737, EC 2.1.1.201). Catalysed by demethylmenaquinone methyltransferase / 2-methoxy-6-polyprenyl-1,4-benzoquinol methylase: ubiE (ABSY19_08385), ABSY19_14535.
8. 5-Methoxy-2-methyl-3-(all-trans-polyprenyl)benzene-1,4-diol => 3-Demethylubiquinol. 5-Methoxy-2-methyl-3-(all-trans-polyprenyl)benzene-1,4-diol + Reduced acceptor + Oxygen <=> 3-Demethylubiquinol + Acceptor + H2O (R12067, EC 1.14.99.60). Catalysed by 3-demethoxyubiquinol 3-hydroxylase: coq7 (ABSY19_09180).
9. 3-Demethylubiquinol => Ubiquinol. S-Adenosyl-L-methionine + 3-Demethylubiquinol <=> S-Adenosyl-L-homocysteine + Ubiquinol (R12657, EC 2.1.1.64). Catalysed by 2-polyprenyl-6-hydroxyphenyl methylase / 3-demethylubiquinone-9 3-methyltransferase: ubiG.

Further reactions:
* 2-Succinylbenzoyl-CoA <=> 1,4-Dihydroxy-2-naphthoyl-CoA. 2-Succinylbenzoyl-CoA <=> 1,4-Dihydroxy-2-naphthoyl-CoA + H2O (R07263, EC 4.1.3.36). Catalysed by naphthoate synthase: ABSY19_12140.
* 1,4-Dihydroxy-2-naphthoyl-CoA => 1,4-Dihydroxy-2-naphthoate. 1,4-Dihydroxy-2-naphthoyl-CoA + H2O <=> 1,4-Dihydroxy-2-naphthoate + CoA (R07262, EC 3.1.2.28). Catalysed by 1,4-dihydroxy-2-naphthoyl-CoA hydrolase: ABSY19_13670.
* Demethylmenaquinol => Menaquinol. Demethylmenaquinol + S-Adenosyl-L-methionine <=> Menaquinol + S-Adenosyl-L-homocysteine (R09736, EC 2.1.1.163). Catalysed by demethylmenaquinone methyltransferase / 2-methoxy-6-polyprenyl-1,4-benzoquinol methylase: ubiE, ABSY19_14535.
* Phylloquinone => Phylloquinol. Phylloquinone + NADH + H+ <=> Phylloquinol + NAD+ (R03816, EC 1.6.5.2). Catalysed by NAD(P)H dehydrogenase (quinone): ABSY19_00500, ABSY19_23015; NAD(P)H dehydrogenase (quinone): ABSY19_02920, wrbA (ABSY19_10200).
* Links 2-Polyprenyl-3-methyl-6-methoxy-1,4-benzoquinone and 2-Polyprenyl-3-methyl-5-hydroxy-6-methoxy-1,4-benzoquinone. 2-Polyprenyl-3-methyl-6-methoxy-1,4-benzoquinone + Reduced acceptor + Oxygen <=> 2-Polyprenyl-3-methyl-5-hydroxy-6-methoxy-1,4-benzoquinone + Acceptor + H2O (R08775, EC 1.14.13.-). Catalysed by 3-demethoxyubiquinol 3-hydroxylase: coq7.
* Menaquinone => Menaquinol. Menaquinone + H+ + NADH <=> Menaquinol + NAD+ (R02964, EC 1.6.5.2). Catalysed by NAD(P)H dehydrogenase (quinone): ABSY19_00500, ABSY19_23015; NAD(P)H dehydrogenase (quinone): ABSY19_02920, wrbA.
* 3-(4-Hydroxyphenyl)pyruvate => Homogentisate. 3-(4-Hydroxyphenyl)pyruvate + Oxygen <=> Homogentisate + CO2 (R02521, EC 1.13.11.27). Catalysed by 4-hydroxyphenylpyruvate dioxygenase: ABSY19_03260, hppD (ABSY19_10965).
* 4-Hydroxybenzoyl-CoA => 4-Hydroxybenzoate. 4-Hydroxybenzoyl-CoA + H2O <=> 4-Hydroxybenzoate + CoA (R01301, EC 3.1.2.23). Catalysed by 4-hydroxybenzoyl-CoA thioesterase: ABSY19_24490.
* 2-Polyprenyl-6-methoxy-1,4-benzoquinone + S-Adenosyl-L-methionine <=> 2-Polyprenyl-3-methyl-6-methoxy-1,4-benzoquinone + S-Adenosyl-L-homocysteine (R08774). Catalysed by demethylmenaquinone methyltransferase / 2-methoxy-6-polyprenyl-1,4-benzoquinol methylase: ubiE, ABSY19_14535.

Other genes on the map:
* ABSY19_19010
* ABSY19_20925: enoyl-CoA hydratase-related protein [K07536; EC 3.1.2.-]
